# Degradation of flavonoids - Pantoea sp. SOD02
KEGG pathway panz00946
Organism: Pantoea sp. SOD02 (Prokaryotes > Bacteria > Enterobacteria > Pantoea)
The steps and any description are KEGG's general ones. This genome's genes are matched to them by orthology.
Only part of this genome's gene assignments is listed here.
Class: Metabolism > Biosynthesis of other secondary metabolites

Flavonoids are polyphenolic compounds with the C6-C3-C6 skeleton structure. Natural flavonoids, including their O-glycoside and C-glycoside forms, are synthesized as plant secondary metabolites and thus ubiquitously found in foods of plant origin. Because of the potential health benefits of dietary flavonoids, there has been much interest in characterizing the involvement of gut microbiome and identifying key metabolites and their interactions. For example, equol metabolized from soy products is known to have estrogenic activity.

Reactions:
* Daidzin => Daidzein. Daidzin + H2O <=> Daidzein + beta-D-Glucose (R13051, EC 3.2.1.21). Catalysed by beta-glucosidase: bglX (NR302_06255).
* Genistin => Genistein. Genistin + H2O <=> Genistein + beta-D-Glucose (R13052, EC 3.2.1.21). Catalysed by beta-glucosidase: bglX.
* Isoquercitrin => Quercetin. Isoquercitrin + H2O <=> Quercetin + beta-D-Glucose (R13065, EC 3.2.1.21). Catalysed by beta-glucosidase: bglX.
* Naringenin 7-O-beta-D-glucoside => Naringenin. Naringenin 7-O-beta-D-glucoside + H2O <=> Naringenin + beta-D-Glucose (R13081, EC 3.2.1.21). Catalysed by beta-glucosidase: bglX.
